AGORA2 Salmonella enterica subsp enterica serovar Enteritidis str 607307 2: Galactose metabolism
Organism: Salmonella enterica subsp enterica serovar Enteritidis str 607307 2
9 reactions and 10 genes.

1. galactonate dehydratase, EC 4.2.1.6
   D-Galactonate => 2-Dehydro-3-deoxy-D-galactonate + H2O  (cytosol)
   Genes: SEEE3072_RS24500

2. 2-dehydro-3-deoxygalactonokinase, EC 2.7.1.58
   2-Dehydro-3-deoxy-D-galactonate + ATP => 2-Dehydro-3-deoxy-D-galactonate 6-phosphate + ADP + H+  (cytosol)
   Genes: SEEE3072_RS24490

3. 2-dehydro-3-deoxy-6-phosphogalactonate aldolase, EC 4.1.2.21
   2-Dehydro-3-deoxy-D-galactonate 6-phosphate <=> Glyceraldehyde 3-phosphate + Pyruvate  (cytosol)
   Genes: SEEE3072_RS24495

4. Galactokinase, EC 2.7.1.6
   ATP + D-Galactose => ADP + D-galactopyranose 1-phosphate + H+  (cytosol)
   Genes: SEEE3072_RS32110

5. Galactose-1-Phosphate Uridylyltransferase, EC 2.7.7.10, 2.7.7.64
   D-galactopyranose 1-phosphate + H+ + UTP <=> Diphosphate + UDP-D-galactose(2-)  (cytosol)
   Genes: SEEE3072_RS32115

6. UDPglucose 4-Epimerase, EC 5.1.3.2
   UDPglucose <=> UDP-D-galactose(2-)  (cytosol)
   Genes: SEEE3072_RS36285 or SEEE3072_RS32120

7. UDPglucose-Hexose-1-Phosphate Uridylyltransferase, EC 2.7.7.12
   D-galactopyranose 1-phosphate + UDPglucose <=> D-Glucose 1-phosphate + UDP-D-galactose(2-)  (cytosol)

8. UTP-Glucose-1-Phosphate Uridylyltransferase, EC 2.7.7.9
   D-Glucose 1-phosphate + H+ + UTP <=> Diphosphate + UDPglucose  (cytosol)
   Genes: SEEE3072_RS36330 or SEEE3072_RS41880

9. Galactitol-1-phosphate dehydrogenase, EC 1.1.1.251
   Galactitol 1-phosphate + NAD+ <=> H+ + NADH + D-Tagatose 6-phosphate  (cytosol)
   Genes: SEEE3072_RS44295

Genes: SEEE3072_RS24490, SEEE3072_RS24495, SEEE3072_RS24500, SEEE3072_RS32110, SEEE3072_RS32115, SEEE3072_RS36330, SEEE3072_RS41880, SEEE3072_RS44295, SEEE3072_RS36285, SEEE3072_RS32120